GCF_001423985 (apachecolab/GEM-Generation-Pipeline): NAD Metabolism
Organism: an organism or community that the file does not name
6 reactions and 6 genes.
The model file names no subsystems; reactions are grouped by the subsystem or pathway that their identifiers have in BiGG, VMH, KEGG or MetaCyc, so a group may be only a fragment of its pathway.

reaction | equation | compartment | EC | gene rule | PMID
NADS2: Nicotinate-mononucleotide adenylyltransferase | ATP + Deamino-NAD+ + L-Glutamine + H2O → AMP + L-Glutamate + H+ + NAD+ + Diphosphate | cytosol | 6.3.5.1 | WP_056068295.1 or WP_056070396.1 | -
NT5C: 5'-nucleotidase | H2O + Nicotinate D-ribonucleotide → Nicotinate D-ribonucleoside + Phosphate | cytosol | 3.1.3.-, 3.1.3.5 | WP_056072205.1 | -
NMNHYD: Nicotinamide ribonucleotide phosphohydrolase | H2O + NMN → Phosphate + N Ribosylnicotinamide | cytosol | 3.1.3.-, 3.1.3.5 | WP_056072205.1 | -
PNP: Purine nucleoside phosphorylase | Phosphate + N Ribosylnicotinamide ⇌ H+ + Nicotinamide + Alpha-D-Ribose 1-phosphate | cytosol | 2.4.2.1 | WP_056069581.1 or WP_056073433.1 | -
NMNS: NMN synthetase | H+ + Nicotinamide + 5-Phospho-alpha-D-ribose 1-diphosphate → NMN + Diphosphate | cytosol | 2.4.2.12 | WP_056066836.1 | -
NP1: Nucleotide phosphatase | H+ + Nicotinate + Alpha-D-Ribose 1-phosphate → Nicotinate D-ribonucleoside + Phosphate | cytosol | 2.4.2.1 | WP_056069581.1 | -